One subsystem of Lactobacillus reuteri strain KLR2003 (Tjmoutinho/Lactobacillus), a genome-scale metabolic model of Limosilactobacillus reuteri: 13 reactions and 2 genes.
The model file names no subsystems; reactions are grouped by the subsystem or pathway that their identifiers have in BiGG, VMH, KEGG or MetaCyc, so a group may be only a fragment of its pathway.

reaction | equation | compartment | EC | gene rule | PMID
(S)-3-Hydroxyhexadecanoyl-CoA:NAD+ oxidoreductase | NAD + (S)-3-Hydroxyhexadecanoyl-CoA ⇌ NADH + H+ + 3-Oxopalmitoyl-CoA | cytosol | 1.1.1.211, 1.1.1.35 | 1598_._297_._peg_._1359 or 1598_._297_._peg_._1359 | -
myristoyl-CoA:acetylCoA C-myristoyltransferase | Acetyl-CoA + Myristoyl-CoA ⇌ CoA + 3-Oxopalmitoyl-CoA | cytosol | 2.3.1.155, 2.3.1.16 | 1598_._297_._peg_._955 | -
Hexanoyl-CoA:acetyl-CoA C-acyltransferase | Acetyl-CoA + Hexanoyl-CoA ⇌ CoA + 3-Oxooctanoyl-CoA | cytosol | 2.3.1.16 | 1598_._297_._peg_._955 | -
(S)-Hydroxyoctanoyl-CoA:NAD+ oxidoreductase | NAD + (S)-Hydroxyoctanoyl-CoA ⇌ NADH + H+ + 3-Oxooctanoyl-CoA | cytosol | 1.1.1.211, 1.1.1.35 | 1598_._297_._peg_._1359 or 1598_._297_._peg_._1359 | -
(S)-3-Hydroxytetradecanoyl-CoA:NAD+ oxidoreductase | NAD + (S)-3-Hydroxytetradecanoyl-CoA ⇌ NADH + H+ + 3-Oxotetradecanoyl-CoA | cytosol | 1.1.1.211, 1.1.1.35 | 1598_._297_._peg_._1359 or 1598_._297_._peg_._1359 | -
Lauroyl-CoA:acetyl-CoA C-acyltransferase | Acetyl-CoA + Lauroyl-CoA ⇌ CoA + 3-Oxotetradecanoyl-CoA | cytosol | 2.3.1.16 | 1598_._297_._peg_._955 | -
(S)-Hydroxydecanoyl-CoA:NAD+ oxidoreductase | NAD + (S)-Hydroxydecanoyl-CoA ⇌ NADH + H+ + 3-Oxodecanoyl-CoA | cytosol | 1.1.1.211, 1.1.1.35 | 1598_._297_._peg_._1359 or 1598_._297_._peg_._1359 | -
Octanoyl-CoA:acetyl-CoA C-acyltransferase | Acetyl-CoA + Octanoyl-CoA ⇌ CoA + 3-Oxodecanoyl-CoA | cytosol | 2.3.1.16 | 1598_._297_._peg_._955 | -
Decanoyl-CoA:acetyl-CoA C-acyltransferase | Acetyl-CoA + Decanoyl-CoA ⇌ CoA + 3-Oxododecanoyl-CoA | cytosol | 2.3.1.16 | 1598_._297_._peg_._955 | -
(S)-3-Hydroxydodecanoyl-CoA:NAD+ oxidoreductase | NAD + (S)-3-Hydroxydodecanoyl-CoA ⇌ NADH + H+ + 3-Oxododecanoyl-CoA | cytosol | 1.1.1.211, 1.1.1.35 | 1598_._297_._peg_._1359 or 1598_._297_._peg_._1359 | -
(3S)-3-Hydroxyacyl-CoA:NAD+ oxidoreductase | NAD + (S)-3-Hydroxyacyl-CoA ⇌ NADH + H+ + 3-Oxoacyl-CoA | cytosol | 1.1.1.-, 1.1.1.211, 1.1.1.35 | 1598_._297_._peg_._1359 | -
(S)-Hydroxyhexanoyl-CoA:NAD+ oxidoreductase | NAD + (S)-Hydroxyhexanoyl-CoA ⇌ NADH + H+ + 3-Oxohexanoyl-CoA | cytosol | 1.1.1.211, 1.1.1.35 | 1598_._297_._peg_._1359 or 1598_._297_._peg_._1359 | -
butanoyl-CoA:acetyl-CoA C-butanoyltransferase | Acetyl-CoA + Butyryl-CoA ⇌ CoA + 3-Oxohexanoyl-CoA | cytosol | 2.3.1.16, 2.3.1.9 | 1598_._297_._peg_._955 or 1598_._297_._peg_._955 | -

Genes: 1598_._297_._peg_._1359, 1598_._297_._peg_._955

Subsystem: Fatty acid elongation